Citric acid cycle in Staphylococcus aureus M0200
Subsystem of AGORA2 Staphylococcus aureus M0200, a genome-scale metabolic model of Staphylococcus aureus M0200, version 2.01. It holds 21 reactions and 21 genes.

- Citrate <=> cis-Aconitate + Water in the cytosol. aconitase (half-reaction A, Citrate hydro-lyase) (EC 4.2.1.3), encoded by UGC_RS14105 and unknown gene. MetaNetX MNXR443.
- cis-Aconitate + Water <=> Isocitrate in the cytosol. aconitase (half-reaction B, Isocitrate hydro-lyase) (EC 4.2.1.3), encoded by UGC_RS14105 and unknown gene. MetaNetX MNXR30609.
- Isocitrate + Nicotinamide adenine dinucleotide => 2-Oxoglutarate + Carbon dioxide + Nicotinamide adenine dinucleotide - reduced in the cytosol. isocitrate dehydrogenase NAD irreversible, no gene assigned.
- Carbon dioxide + Reduced ferredoxin + Succinyl-CoA <=> 2-Oxoglutarate + Coenzyme A + Oxidized ferredoxin + proton in the cytosol. 2-oxoglutarate synthase (rev) (EC 1.2.7.3), encoded by UGC_RS13800 or UGC_RS13805. MetaNetX MNXR84838.
- 2-Oxoglutarate + proton + Thiamine diphosphate => 3-Carboxy-1-hydroxypropyl-ThPP + Carbon dioxide in the cytosol. 2-oxoglutarate dehydrogenase (EC 1.2.4.2), encoded by 1158514.3.934_12.peg or 1158514.3.935_11.peg. MetaNetX MNXR70375.
- 3-Carboxy-1-hydroxypropyl-ThPP + lipoamide <=> S-Succinyldihydrolipoamide + Thiamine diphosphate in the cytosol. 3-Carboxy-1-hydroxypropyl-ThPP:lipoamide (EC 1.2.4.2), encoded by 1158514.3.934_12.peg or 1158514.3.935_11.peg. MetaNetX MNXR79613.
- Isocitrate + Nicotinamide adenine dinucleotide phosphate => 2-Oxoglutarate + Carbon dioxide + Nicotinamide adenine dinucleotide phosphate - reduced in the cytosol. Isocitrate Dehydrogenase (NADP) (EC 1.1.1.42), encoded by 1158514.3.1264_7.peg.
- Citrate + Coenzyme A + proton <=> Acetyl-CoA + Water + Oxaloacetate in the cytosol. Oxaloacetate synthase, reversible (EC 2.3.3.1, 2.3.3.3, 4.1.3.7), encoded by 1158514.3.1265.peg. MetaNetX MNXR1298.
- L-malate + Nicotinamide adenine dinucleotide <=> proton + Nicotinamide adenine dinucleotide - reduced + Oxaloacetate in the cytosol. Malate Dehydrogenase (EC 1.1.1.299, 1.1.1.37), encoded by 1158514.3.2503_38.peg. Rhea 21435; KEGG R00342; MetaNetX MNXR101439.
- ATP + Oxaloacetate => ADP + Carbon dioxide + Phosphoenolpyruvate in the cytosol. phosphoenolpyruvate carboxykinase (EC 4.1.1.49), encoded by 1158514.3.1355_20.peg.
- Flavin adenine dinucleotide reduced + Ubiquinone-8 <=> Flavin adenine dinucleotide oxidized + Ubiquinol-8 in the cytosol. succinate dehyrdogenase (EC 1.3.99.1), encoded by (UGC_RS13090 and UGC_RS13095) or UGC_RS13085. MetaNetX MNXR84240.
- Fumarate + Ubiquinol-8 => Ubiquinone-8 + Succinate in the cytosol. fumarate reductase (EC 1.3.99.1), no gene assigned.
- Flavin adenine dinucleotide oxidized + Succinate <=> Flavin adenine dinucleotide reduced + Fumarate in the cytosol. succinate dehydrogenase (EC 1.3.5.2), encoded by UGC_RS13085 and UGC_RS13095 and UGC_RS13090. MetaNetX MNXR82874.
- Fumarate + Water <=> L-malate in the cytosol. Fumarase (EC 4.2.1.2), encoded by 1158514.3.1417_36.peg. Rhea 12463; KEGG R01082; MetaNetX MNXR99705.
- Flavin adenine dinucleotide oxidized + L-malate => Flavin adenine dinucleotide reduced + Oxaloacetate in the cytosol. (S)-Malate:FAD oxidoreductase, irreversible, encoded by UGC_RS05710 or UGC_RS06890.
- L-malate + Ubiquinone-8 => Oxaloacetate + Ubiquinol-8 in the cytosol. Malate dehydrogenase (ubiquinone 8 as acceptor) (EC 1.1.5.4), encoded by 1158514.3.1930_40.peg. MetaNetX MNXR69427.
- L-malate + Menaquinone 8 => Menaquinol 8 + Oxaloacetate in the cytosol. Malate dehydrogenase (menaquinone 8 as acceptor) (EC 1.1.5.4), encoded by 1158514.3.1930_40.peg. MetaNetX MNXR26688.
- Ubiquinone-8 + Succinate => Fumarate + Ubiquinol-8 in the cytosol. succinate dehydrogenase (irreversible) (EC 1.3.5.2), encoded by 1158514.3.663_32.peg or 1158514.3.664_27.peg or 1158514.3.665_28.peg. MetaNetX MNXR69008.
- Menaquinone 8 + Succinate => Fumarate + Menaquinol 8 in the cytosol. succinate dehydrogenase (irreversible) (menaquinone8), encoded by 1158514.3.663_32.peg or 1158514.3.664_27.peg or 1158514.3.665_28.peg.
- ATP + Coenzyme A + Succinate <=> ADP + hydrogenphosphate + Succinyl-CoA in the cytosol. succinyl-CoA synthetase (ADP-forming) (EC 6.2.1.5), encoded by 1158514.3.764_21.peg or 1158514.3.765_20.peg. MetaNetX MNXR4958.
- dihydrolipoamide + Succinyl-CoA => S-Succinyldihydrolipoamide + Coenzyme A in the cytosol. succinyl-CoA:enzyme N6-(dihydrolipoyl)lysine S-succinyltransferase, irreversible, encoded by 1158514.3.934_12.peg or 1158514.3.935_11.peg.